filtered-Reactions.tbl (DriesClose/Validation-PaRMMoSaHN): NAD salvage pathway I (PNC VI cycle)
Organism: an organism or community that the file does not name
5 reactions and 3 genes.

- NH3 + ATP + Deamido-NAD -> 2 H+ + NAD + AMP + PPi in the cytosol. deamido-NAD+:ammonia ligase (AMP-forming) (EC 6.3.5.1), encoded by NOEMGP_07355.
- H2O + ATP + L-Glutamine + Deamido-NAD -> 2 H+ + NAD + L-Glutamate + AMP + PPi in the cytosol. Deamido-NAD+:L-glutamine amido-ligase (AMP-forming) (EC 6.3.5.1), encoded by NOEMGP_07355.
- H2O + Nicotinamide -> NH3 + Niacin in the cytosol. Nicotinamide amidohydrolase (EC 3.5.1.19), encoded by NOEMGP_02930.
- PRPP + Niacin -> PPi + Nicotinate ribonucleotide in the cytosol. Nicotinate D-ribonucleotide:diphosphate phosphoribosyltransferase (EC 6.3.4.21, 2.4.2.11), encoded by NOEMGP_04425.
- H2O + ATP + PRPP + Niacin -> H+ + ADP + Phosphate + PPi + Nicotinate ribonucleotide in the cytosol. nicotinic acid mononucleotide pyrophosphorylase (EC 6.3.4.21, 2.4.2.11), encoded by NOEMGP_04425.